alpha-Linolenic acid metabolism in Staphylococcus aureus 08BA02176
Subsystem of 1229492.3 (emmamglass/PATHGENN), a genome-scale metabolic model of Staphylococcus aureus 08BA02176. It holds 3 reactions and 1 gene.
The model file names no subsystems; reactions are grouped by the subsystem or pathway that their identifiers have in BiGG, VMH, KEGG or MetaCyc, so a group may be only a fragment of its pathway.
Identifiers like sug:SAPIG0241 are KEGG genes, often of other species, which seem to stand in for this genome's matching genes.

reaction | equation | compartment | EC | gene rule | PMID
rxn07689 | (+)-7-Isojasmonic acid CoA + Acetyl-CoA <-> 3-Oxo-OPC4-CoA + CoA | cytosol | 2.3.1.16 | sug:SAPIG0241 | -
rxn07681 | OPC6-CoA + Acetyl-CoA <-> 3-Oxo-OPC8-CoA + CoA | cytosol | 2.3.1.16 | sug:SAPIG0241 | -
rxn07685 | OPC4-CoA + Acetyl-CoA <-> 3-Oxo-OPC6-CoA + CoA | cytosol | 2.3.1.16 | sug:SAPIG0241 | -